NAD salvage pathway I (PNC VI cycle) in an organism or community that the file does not name
Subsystem of filtered-Reactions.tbl (DriesClose/Validation-PaRMMoSaHN), a genome-scale metabolic model of an organism or community that the file does not name. It holds 7 reactions and 4 genes.

reaction | equation | compartment | EC | gene rule | PMID
ATP:nicotinamide-nucleotide adenylyltransferase | ATP + Nicotinamide ribonucleotide ⇌ PPi + NAD | cytosol | 2.7.7.18 | EGBHEG_25400 | -
Nicotinamide amidohydrolase | H2O + Nicotinamide → NH3 + Niacin | cytosol | 3.5.1.19 | EGBHEG_01880 | -
Nicotinate D-ribonucleotide:diphosphate phosphoribosyltransferase | PRPP + Niacin → PPi + Nicotinate ribonucleotide | cytosol | 6.3.4.21, 2.4.2.11 | EGBHEG_20395 | -
ATP:nicotinamide-nucleotide adenylyltransferase | ATP + Nicotinate ribonucleotide ⇌ PPi + Deamido-NAD | cytosol | 2.7.7.18 | EGBHEG_25400 | -
deamido-NAD+:ammonia ligase (AMP-forming) | NH3 + ATP + Deamido-NAD → PPi + 2 H+ + NAD + AMP | cytosol | 6.3.5.1 | EGBHEG_18740 | -
Deamido-NAD+:L-glutamine amido-ligase (AMP-forming) | H2O + ATP + L-Glutamine + Deamido-NAD → PPi + 2 H+ + NAD + L-Glutamate + AMP | cytosol | 6.3.5.1 | EGBHEG_18740 | -
nicotinic acid mononucleotide pyrophosphorylase | H2O + ATP + PRPP + Niacin → PPi + Phosphate + H+ + ADP + Nicotinate ribonucleotide | cytosol | 6.3.4.21, 2.4.2.11 | EGBHEG_20395 | -

Genes: EGBHEG_25400, EGBHEG_18740, EGBHEG_01880, EGBHEG_20395